Ubiquinone and other terpenoid-quinone biosynthesis in Limosilactobacillus reuteri
Subsystem of Lactobacillus reuteri strain 105d (Tjmoutinho/Lactobacillus), a genome-scale metabolic model of Limosilactobacillus reuteri. It holds 13 reactions and 9 genes.
The model file names no subsystems; reactions are grouped by the subsystem or pathway that their identifiers have in BiGG, VMH, KEGG or MetaCyc, so a group may be only a fragment of its pathway.

- 2-Oxoglutarate + L-Tyrosine <-> L-Glutamate + p-hydroxyphenylpyruvate in the cytosol. L-Tyrosine:2-oxoglutarate aminotransferase (EC 2.6.1.1, 2.6.1.5, 2.6.1.57), encoded by 1598_._343_._peg_._1598.
- Chorismate <-> Isochorismate in the cytosol. Chorismate hydroxymutase (EC 5.4.4.2, 5.4.99.6), encoded by 1598_._343_._peg_._2161 or 1598_._343_._peg_._2161 or 1598_._343_._peg_._2161.
- 2-Oxoglutarate + H+ + Isochorismate -> CO2 + 2-Succinyl-5-enolpyruvyl-6-hydroxy-3-cyclohexene-1-carboxylate in the cytosol. 2-succinyl-5-enolpyruvyl-6-hydroxy-3-cyclohexene-1-carboxylate synthase (EC 2.2.1.9), encoded by 1598_._343_._peg_._2160.
- 2-Succinyl-5-enolpyruvyl-6-hydroxy-3-cyclohexene-1-carboxylate -> Pyruvate + SHCHC in the cytosol. 2-succinyl-6-hydroxy-2,4-cyclohexadiene-1-carboxylate synthase (EC 4.2.99.20), encoded by 1598_._343_._peg_._2159.
- SHCHC -> H2O + Succinylbenzoate in the cytosol. (1R,6R)-6-hydroxy-2-succinylcyclohexa-2,4-diene-1-carboxylate hydrolyase (2-succinylbenzoate-forming) (EC 4.2.1.113), encoded by 1598_._343_._peg_._1157 or 1598_._343_._peg_._2155 or 1598_._343_._peg_._758.
- ATP + CoA + Succinylbenzoate -> PPi + AMP + H+ + Succinylbenzoyl-CoA in the cytosol. O-Succinylbenzoate:CoA ligase (AMP-forming) (EC 6.2.1.26), encoded by 1598_._343_._peg_._2132.
- H+ + Succinylbenzoyl-CoA -> H2O + 1,4-Dihydroxy-2-naphthoyl-CoA in the cytosol. 4-(2-carboxyphenyl)-4-oxobutanoyl-CoA dehydratase (cyclizing) (EC 4.1.3.36), encoded by 1598_._343_._peg_._2133.
- S-Adenosyl-L-methionine + 2-Octaprenyl-6-methoxy-1,4-benzoquinone -> S-Adenosyl-homocysteine + H+ + 2-Octaprenyl-3-methyl-6-methoxy-1,4-benzoquinone in the cytosol. rxn03397_c (EC 2.1.1.201), no gene assigned.
- NADPH + O2 + H+ + 2-Octaprenyl-3-methyl-6-methoxy-1,4-benzoquinone -> H2O + NADP + 2-Octaprenyl-3-methyl-5-hydroxy-6-methoxy-1,4-benzoquinone in the cytosol. 2-Octaprenyl-3-methyl-6-methoxy-1,4-benzoquinone ,NADPH2:oxygen oxidoreductase (EC 1.14.13.-), no gene assigned.
- S-Adenosyl-L-methionine + 2-Octaprenyl-3-methyl-5-hydroxy-6-methoxy-1,4-benzoquinone -> S-Adenosyl-homocysteine + H+ + Ubiquinone-8 in the cytosol. 3-demethylubiquinone-9 3-o-methyltransferase (EC 2.1.1.64), no gene assigned.
- 4-Hydroxybenzoate + Farnesylfarnesylgeraniol -> PPi + H+ + 3-Octaprenyl-4-hydroxybenzoate in the cytosol. all-trans-octaprenyl-diphosphate:4-hydroxybenzoate 3-octaprenyltransferase (EC 2.5.1.-, 2.5.1.39), no gene assigned.
- H+ + 3-Octaprenyl-4-hydroxybenzoate -> CO2 + 2-Octaprenylphenol in the cytosol. 3-octaprenyl-4-hydroxybenzoate carboxy-lyase (EC 4.1.1.-), no gene assigned.
- S-Adenosyl-L-methionine + 2-Octaprenyl-6-hydroxyphenol -> S-Adenosyl-homocysteine + H+ + 2-Octaprenyl-6-methoxyphenol in the cytosol. S-adenosyl-L-methionine:3-(all-trans-octaprenyl)benzene-1,2-diol 2-O-methyltransferase (EC 2.1.1.222), no gene assigned.